One subsystem of filtered-Reactions.tbl (DriesClose/Validation-PaRMMoSaHN), a genome-scale metabolic model of an organism or community that the file does not name: 4 reactions and 1 gene.

1. D-glucuronate aldose-ketose-isomerase, EC 5.3.1.12
   Glucuronate <-> D-Fructuronate  (cytosol)
   Genes: OCPOBL_12740
   KEGG R01482; MetaNetX MNXR100468

2. D-glucuronate aldose-ketose-isomerase, EC 5.3.1.12
   beta-D-Glucuronic acid <-> D-Fructuronate  (cytosol)
   Genes: OCPOBL_12740

3. D-Galacturonate aldose-ketose-isomerase, EC 5.3.1.12
   D-Galacturonate <-> D-Tagaturonate  (cytosol)
   Genes: OCPOBL_12740
   KEGG R01983; MetaNetX MNXR100469

4. D-Galacturonate aldose-ketose-isomerase, EC 5.3.1.12
   galacturonate <-> D-Tagaturonate  (cytosol)
   Genes: OCPOBL_12740

Subsystem: pectin degradation II